AGORA2 Streptococcus mutans NFSM1: Sphingolipid metabolism
Organism: Streptococcus mutans NFSM1
3 reactions and 1 gene.

reaction | equation | compartment | EC | gene rule | PMID
AGAGGCERH: N-Acetyl-D-galactosaminyl-(N-acetylneuraminyl)-D-galactosyl-D-glucosylceramide Hydrolase | N-Acetyl-D-galactosaminyl-1,4-beta-N-acetylneuraminyl-2,3-alpha-D- galactosyl-1,4-beta-D-glucosylceramide + H2O <=> N-acetylneuraminate + GA2 | cytosol | - | SMU68_RS06945 | -
DGALGCH: (N-Acetylneuraminyl)-D-galactosyl-D-glucosylceramide hydrolase | beta-D-Galactosyl-1,4-beta-D-glucosylceramide + N-acetylneuraminate <=> alpha-N-acetylneuraminosyl-(2->3)-beta-D-galactosyl-(1->4)-beta-D-glucosylceramide(1-) + H2O | cytosol | - | SMU68_RS06945 | -
NEU21: Sialidase, Cytosol (Neu2) | N-acetylneuraminosyl-D-galactosyl-N-acetyl-D-galactosaminyl-(N-acetylneuraminosyl)-D-galactosyl-D-glucosylceramide dianion + H2O => N-acetylneuraminate + ganglioside GM1 | cytosol | - | SMU68_RS06945 | -